One subsystem of 2035835.0 (lanl/friendlyNets), a genome-scale metabolic model of Geodermatophilus chilensis: 12 reactions and 21 genes.
The model file names no subsystems; reactions are grouped by the subsystem or pathway that their identifiers have in BiGG, VMH, KEGG or MetaCyc, so a group may be only a fragment of its pathway.

- NAD + Glycerate <-> Tartronate semialdehyde + NADH + H+ in the cytosol. (R)-Glycerate:NAD+ oxidoreductase (EC 1.1.1.60), encoded by WP_100500532.1 or WP_100501604.1.
- Hydroxypyruvate <-> Tartronate semialdehyde in the cytosol. hydroxypyruvate aldose-ketose-isomerase (EC 5.3.1.22), encoded by WP_100500531.1 or WP_232806887.1 or WP_100497820.1 or WP_198588525.1.
- NADP + Glycerate <-> NADPH + H+ + Tartronate semialdehyde in the cytosol. (R)-Glycerate:NADP+ oxidoreductase (EC 1.1.1.60), encoded by WP_100500532.1 or WP_100501604.1.
- (R)-3-Hydroxybutanoyl-CoA + NADP <-> NADPH + H+ + Acetoacetyl-CoA in the cytosol. (R)-3-Hydroxybutanoyl-CoA:NADP+ oxidoreductase (EC 1.1.1.36), encoded by WP_100499763.1.
- 2 H2O + O2 -> 2 H2O2 in the cytosol. hydrogen-peroxide:hydrogen-peroxide oxidoreductase (EC 1.11.1.21, 1.11.1.6), encoded by WP_100499602.1 or WP_100497560.1 or WP_100497538.1.
- 4-Hydroxy-2-oxoglutarate <-> Pyruvate + Glyoxalate in the cytosol. 4-hydroxy-2-oxoglutarate glyoxylate-lyase (pyruvate-forming) (EC 4.1.3.16, 4.1.3.42), encoded by WP_100499302.1 and WP_100499302.1.
- 2 Glyoxalate + H+ -> CO2 + Tartronate semialdehyde in the cytosol. glyoxylate carboxy-lyase (dimerizing; tartronate-semialdehyde-forming) (EC 4.1.1.47), encoded by WP_100500533.1.
- H2O + 10-Formyltetrahydrofolate -> Formate + H+ + Tetrahydrofolate in the cytosol. 10-Formyltetrahydrofolate amidohydrolase (EC 3.5.1.10), encoded by WP_100501658.1 or WP_100497540.1 or WP_100497844.1.
- NAD + Formate -> NADH + CO2 in the cytosol. Formate:NAD+ oxidoreductase (EC 1.17.1.9, 1.2.1.2), encoded by WP_100498769.1.
- 2 L-Glutamate + 2 Oxidizedferredoxin <-> 2-Oxoglutarate + L-Glutamine + 2 H+ + 2 Reducedferredoxin in the cytosol. L-Glutamate:ferredoxin oxidoreductase (transaminating) (EC 1.4.7.1), encoded by WP_100499854.1.
- 2-Phosphoglycolate + H2O -> Phosphate + Glycolate in the cytosol. 2-Phosphoglycolate phosphohydrolase (EC 3.1.3.18), encoded by WP_100499440.1 or WP_232807030.1.
- Glycolate + O2 -> H2O2 + Glyoxalate in the cytosol. Glycolate:oxygen 2-oxidoreductase (EC 1.1.3.15), encoded by WP_100498853.1 and WP_100497816.1.

Subsystem: Glyoxylate and dicarboxylate metabolism